Pathway: Degradation of aromatic compounds - Citricoccus muralis
KEGG pathway cmua01220
Organism: Citricoccus muralis (Prokaryotes > Bacteria > Actinomycetota > Citricoccus)
The steps and any description are KEGG's general ones. This genome's genes are matched to them by orthology.
Class: Pathway map

Xylene degradation, xylene => methylbenzoate (module M00537, partly present)
1. p-Xylene => 4-Methylbenzyl alcohol. Reaction R05288. No gene is listed for this step.
2. 4-Methylbenzyl alcohol => p-Tolualdehyde. 4-Methylbenzyl alcohol + NAD+ <=> p-Tolualdehyde + NADH + H+ (R05282, EC 1.1.1.90). Catalysed by aryl-alcohol dehydrogenase: P8192_13860.
3. p-Tolualdehyde => Toluate. p-Tolualdehyde + NADP+ + H2O <=> Toluate + NADPH + H+ (R05289, EC 1.2.1.28). Catalysed by benzaldehyde dehydrogenase (NAD): P8192_13420.
4. New starting compound: o-Xylene => 2-Methylbenzyl alcohol. Reaction R05442. No gene is listed for this step.
5. 2-Methylbenzyl alcohol => 2-Methylbenzaldehyde. 2-Methylbenzyl alcohol + NAD+ <=> 2-Methylbenzaldehyde + NADH + H+ (R05348, EC 1.1.1.90). Catalysed by aryl-alcohol dehydrogenase: P8192_13860.
6. 2-Methylbenzaldehyde => o-Toluate. 2-Methylbenzaldehyde + NADP+ + H2O <=> o-Toluate + NADPH + H+ (R05663, EC 1.2.1.28). Catalysed by benzaldehyde dehydrogenase (NAD): P8192_13420.
7. New starting compound: m-Xylene => 3-Methylbenzyl alcohol. Reaction R05443. No gene is listed for this step.
8. 3-Methylbenzyl alcohol => 3-Methylbenzaldehyde. 3-Methylbenzyl alcohol + NAD+ <=> 3-Methylbenzaldehyde + NADH + H+ (R05347, EC 1.1.1.90). Catalysed by aryl-alcohol dehydrogenase: P8192_13860.
9. 3-Methylbenzaldehyde => m-Methylbenzoate. 3-Methylbenzaldehyde + NADP+ + H2O <=> m-Methylbenzoate + NADPH + H+ (R05664, EC 1.2.1.28). Catalysed by benzaldehyde dehydrogenase (NAD): P8192_13420.

Catechol ortho-cleavage, catechol => 3-oxoadipate (module M00568, partly present)
1. Catechol => cis,cis-Muconate. Catechol + Oxygen <=> cis,cis-Muconate (R00817, EC 1.13.11.1). Catalysed by catechol 1,2-dioxygenase: catA (P8192_02510).
2. cis,cis-Muconate => (S)-5-Oxo-2,5-dihydrofuran-2-acetate. Reaction R06989. No gene is listed for this step.
3. (S)-5-Oxo-2,5-dihydrofuran-2-acetate <=> 2-Oxo-2,3-dihydrofuran-5-acetate (R06990, EC 5.3.3.4). Catalysed by muconolactone D-isomerase: catC (P8192_01980).
4. 2-Oxo-2,3-dihydrofuran-5-acetate => 3-Oxoadipate. 2-Oxo-2,3-dihydrofuran-5-acetate + H2O <=> 3-Oxoadipate (R02991, EC 3.1.1.24). Catalysed by 3-oxoadipate enol-lactonase: P8192_13190; 3-oxoadipate enol-lactonase / 4-carboxymuconolactone decarboxylase: pcaC (P8192_13185).

Toluene degradation, toluene => benzoate (module M00538, partly present)
1. Toluene => Benzyl alcohol. Reaction R02550. No gene is listed for this step.
2. Benzyl alcohol => Benzaldehyde. Benzyl alcohol + NAD+ <=> Benzaldehyde + NADH + H+ (R01763, EC 1.1.1.90). Catalysed by aryl-alcohol dehydrogenase: P8192_13860.
3. Benzaldehyde => Benzoate. Benzaldehyde + NAD+ + H2O <=> Benzoate + NADH + H+ (R01419, EC 1.2.1.28). Catalysed by benzaldehyde dehydrogenase (NAD): P8192_13420.

Further reactions
- Catechol => 2-Hydroxymuconate semialdehyde. Catechol + Oxygen <=> 2-Hydroxymuconate semialdehyde (R00816, EC 1.13.11.2). Catalysed by catechol 2,3-dioxygenase: P8192_06675.
- 4-Methylcatechol => 2-Hydroxy-5-methyl-cis,cis-muconic semialdehyde. 4-Methylcatechol + Oxygen <=> 2-Hydroxy-5-methyl-cis,cis-muconic semialdehyde (R05295, EC 1.13.11.2). Catalysed by catechol 2,3-dioxygenase: P8192_06675.
- trans-Cinnamate => cis-3-(3-Carboxyethenyl)-3,5-cyclohexadiene-1,2-diol. trans-Cinnamate + Oxygen + NADH + H+ <=> cis-3-(3-Carboxyethenyl)-3,5-cyclohexadiene-1,2-diol + NAD+ (R06783, EC 1.14.12.19). Catalysed by 3-phenylpropionate/trans-cinnamate dioxygenase ferredoxin reductase component: P8192_02950, P8192_03175; 3-phenylpropionate/trans-cinnamate dioxygenase ferredoxin component: P8192_03180.
- 2-Hydroxy-5-carboxymethylmuconate semialdehyde => 5-Carboxymethyl-2-hydroxymuconate. 2-Hydroxy-5-carboxymethylmuconate semialdehyde + NAD+ + H2O <=> 5-Carboxymethyl-2-hydroxymuconate + NADH + H+ (R04418, EC 1.2.1.60). Catalysed by 5-carboxymethyl-2-hydroxymuconic-semialdehyde dehydrogenase: hpaE (P8192_12920).
- 4-Methylcatechol => 3-Methyl-cis,cis-hexadienedioate. 4-Methylcatechol + Oxygen <=> 3-Methyl-cis,cis-hexadienedioate (R05299, EC 1.13.11.1). Catalysed by catechol 1,2-dioxygenase: catA.
- 3,4-Dihydroxybenzoate => 3-Carboxy-cis,cis-muconate. 3,4-Dihydroxybenzoate + Oxygen <=> 3-Carboxy-cis,cis-muconate (R01631, EC 1.13.11.3). Catalysed by protocatechuate 3,4-dioxygenase, alpha subunit: pcaG (P8192_13200); protocatechuate 3,4-dioxygenase, beta subunit: pcaH (P8192_13205).
- 3-Carboxy-cis,cis-muconate => 2-Carboxy-2,5-dihydro-5-oxofuran-2-acetate. 2-Carboxy-2,5-dihydro-5-oxofuran-2-acetate <=> 3-Carboxy-cis,cis-muconate (R03307, EC 5.5.1.2). Catalysed by 3-carboxy-cis,cis-muconate cycloisomerase: P8192_13195.
- 2-Carboxy-2,5-dihydro-5-oxofuran-2-acetate => 2-Oxo-2,3-dihydrofuran-5-acetate. 2-Carboxy-2,5-dihydro-5-oxofuran-2-acetate <=> 2-Oxo-2,3-dihydrofuran-5-acetate + CO2 (R03470, EC 4.1.1.44). Catalysed by 4-carboxymuconolactone decarboxylase: P8192_01275; 3-oxoadipate enol-lactonase / 4-carboxymuconolactone decarboxylase: pcaC.
- 4-Hydroxybenzoate => 3,4-Dihydroxybenzoate. 4-Hydroxybenzoate + Oxygen + NADPH + H+ <=> 3,4-Dihydroxybenzoate + NADP+ + H2O (R01298, EC 1.14.13.2). Catalysed by p-hydroxybenzoate 3-monooxygenase: P8192_13210.
- 2,3-Dihydroxytoluene => 2-Hydroxy-6-keto-2,4-heptadienoate. 2,3-Dihydroxytoluene + Oxygen <=> 2-Hydroxy-6-keto-2,4-heptadienoate (R04089, EC 1.13.11.2). Catalysed by catechol 2,3-dioxygenase: P8192_06675.
- 3-Hydroxybenzaldehyde => 3-Hydroxybenzoate. 3-Hydroxybenzaldehyde + NAD+ + H2O <=> 3-Hydroxybenzoate + NADH + H+ (R07667, EC 1.2.1.28). Catalysed by benzaldehyde dehydrogenase (NAD): P8192_13420.
- Adipate semialdehyde => Adipate. Adipate semialdehyde + NADP+ + H2O <=> Adipate + NADPH + H+ (R05099, EC 1.2.1.4). Catalysed by NADP-dependent aldehyde dehydrogenase: P8192_03680.
- 4-Hydroxyphenylacetate => 3,4-Dihydroxyphenylacetate. 4-Hydroxyphenylacetate + Oxygen + NADH + H+ <=> 3,4-Dihydroxyphenylacetate + NAD+ + H2O (R02698, EC 1.14.14.9). Catalysed by 4-hydroxyphenylacetate 3-monooxygenase: P8192_02530.
- 3-Vinylcatechol => 2-Hydroxy-6-oxoocta-2,4,7-trienoate. 3-Vinylcatechol + Oxygen <=> 2-Hydroxy-6-oxoocta-2,4,7-trienoate (R05404, EC 1.13.11.2). Catalysed by catechol 2,3-dioxygenase: P8192_06675.
- Phenylpropanoate => cis-3-(Carboxy-ethyl)-3,5-cyclo-hexadiene-1,2-diol. Phenylpropanoate + Oxygen + NADH + H+ <=> cis-3-(Carboxy-ethyl)-3,5-cyclo-hexadiene-1,2-diol + NAD+ (R06782, EC 1.14.12.19). Catalysed by 3-phenylpropionate/trans-cinnamate dioxygenase ferredoxin reductase component: P8192_02950, P8192_03175; 3-phenylpropionate/trans-cinnamate dioxygenase ferredoxin component: P8192_03180.
- 1-Hydroxymethylnaphthalene => 1-Naphthaldehyde. 1-Hydroxymethylnaphthalene + NAD+ <=> 1-Naphthaldehyde + NADH + H+ (R06917, EC 1.1.1.1). Catalysed by S-(hydroxymethyl)glutathione dehydrogenase / alcohol dehydrogenase: P8192_03690; alcohol dehydrogenase, propanol-preferring: adhP (P8192_13605).
- (2-Naphthyl)methanol => 2-Naphthaldehyde. (2-Naphthyl)methanol + NAD+ <=> 2-Naphthaldehyde + NADH + H+ (R06927, EC 1.1.1.1). Catalysed by S-(hydroxymethyl)glutathione dehydrogenase / alcohol dehydrogenase: P8192_03690; alcohol dehydrogenase, propanol-preferring: adhP.
